Propanoate metabolism in Bacteroides clarus
Subsystem of 626929.0 (lanl/friendlyNets), a genome-scale metabolic model of Bacteroides clarus. It holds 7 reactions and 7 genes.
The model file names no subsystems; reactions are grouped by the subsystem or pathway that their identifiers have in BiGG, VMH, KEGG or MetaCyc, so a group may be only a fragment of its pathway.

1. (S)-methylmalonyl-CoA carboxy-lyase (propanoyl-CoA-forming), EC 4.1.1.41, 4.1.1.94, 7.2.4.3
   H+ + D-methylmalonyl-CoA → CO2 + Propionyl-CoA  (cytosol)
   Genes: I2F54_RS08745 or I2F54_RS08730

2. propanoyl-CoA:formate C-propanoyltransferase, EC 2.3.1.-, 2.3.1.54
   2-Oxobutyrate + CoA ⇌ Formate + Propionyl-CoA  (cytosol)
   Genes: pflB

3. propanoyl-CoA:phosphate propanoyltransferase, EC 2.3.1.-, 2.3.1.222, 2.3.1.8
   Phosphate + Propionyl-CoA ⇌ Propionyl phosphate + CoA  (cytosol)
   Genes: pta

4. glycerone-phosphate phosphate-lyase (methylglyoxal-forming), EC 4.2.3.3
   Glycerone-phosphate → 2-Oxopropanal + Phosphate  (cytosol)
   Genes: I2F54_RS09950

5. aldose reductase (methylglyoxal), EC 1.1.1.-
   NADPH + H+ + 2-Oxopropanal ⇌ Acetol + NADP  (cytosol)
   Genes: I2F54_RS13880

6. Propionyladenylate:CoA propionyltransferase, EC 6.2.1.1, 6.2.1.17
   Propionyladenylate + CoA → AMP + H+ + Propionyl-CoA  (cytosol)
   Genes: I2F54_RS15350

7. 2-oxobutanoate:ferredoxin 2-oxidoreductase (CoA-propanoylating), EC 1.2.7.1, 1.2.7.2
   CoA + 2-Oxobutyrate + 2 Oxidizedferredoxin → CO2 + H+ + Propionyl-CoA + 2 Reducedferredoxin  (cytosol)